Aminosugar metabolism in Bacteroides eggerthii DSM 20697
Subsystem of Bacteroides eggerthii DSM 20697 (cgj-tang/MAMBO_MCMC_run), a genome-scale metabolic model of Bacteroides eggerthii DSM 20697. It holds 7 reactions and 11 genes.
The model file names no subsystems; reactions are grouped by the subsystem or pathway that their identifiers have in BiGG, VMH, KEGG or MetaCyc, so a group may be only a fragment of its pathway.

reaction | equation | compartment | EC | gene rule | PMID
ACGAM2E: N-acetylglucosamine 2-epimerase | N-acetyl-D-glucosamine <-> N-acetyl-D-mannosamine | cytosol | 5.1.3.8 | 0000000.0.peg.1918 [g19] or 0000000.0.peg.2661 [g20] | -
ACNAMS: N-acetylneuraminate synthase | N-acetyl-D-mannosamine + H2O + Phosphoenolpyruvate -> N-acetylneuraminate + phosphate | cytosol | 2.5.1.56, 4.1.3.19 | 0000000.0.peg.2933 [g29] | -
CMPSAS: CMP sialic acid synthase | N-acetylneuraminate + CTP -> CMP-N-acetyl-beta-neuraminate(2-) + Diphosphate | cytosol | 2.7.7.43 | 0000000.0.peg.1188 [g158] | -
UAG2EMA: UDP-N-acetyl-D-glucosamine 2-epimerase (Hydrolysis) | H2O + UDP-N-acetyl-alpha-D-glucosamine(2-) <-> N-acetyl-D-mannosamine + H+ + UDP | cytosol | 5.1.3.14 | 0000000.0.peg.1186 [g597] or 0000000.0.peg.1752 [g598] or 0000000.0.peg.2032 [g599] or 0000000.0.peg.2404 [g600] | -
CDPGHL: CDPglucose 4,6-hydro-lyase | CDPglucose -> CDP-4-dehydro-6-deoxy-D-glucose + H2O | cytosol | 4.2.1.45 | 0000000.0.peg.2073 [g146] | -
UACMAMAT: beta-1,4-N-acetylmannosaminyltransferase | UDP-N-acetyl-D-mannosamine + Undecaprenyl diphospho N-acetyl-glucosamine <-> N-Acetyl-beta-D-mannosaminyl-1,4-N-acetyl-D- glucosaminyldiphosphoundecaprenol + H+ + UDP | cytosol | 2.4.1.187 | 0000000.0.peg.1946 [g596] | -
UAGCVT_r: UDP-N-acetylglucosamine 1-carboxyvinyltransferase (EC 2.5.1.7) | Phosphoenolpyruvate + UDP-N-acetyl-alpha-D-glucosamine(2-) <-> phosphate + UDP-N-acetyl-3-O-(1-carboxyvinyl)-D-glucosamine | cytosol | 2.5.1.7 | 0000000.0.peg.341 [g608] | -

Genes: 0000000.0.peg.1918, 0000000.0.peg.2661, 0000000.0.peg.2933, 0000000.0.peg.2073, 0000000.0.peg.1188, 0000000.0.peg.1946, 0000000.0.peg.1186, 0000000.0.peg.1752, 0000000.0.peg.2032, 0000000.0.peg.2404, 0000000.0.peg.341